Cacetobut_824 (ErlonMendes/Engenharia-Quimica-MATLAB): Biosynthesis and degradation of surface polysaccharides and lipopolysaccharides
Organism: Clostridium acetobutylicum ATCC 824
27 reactions and 20 genes.

reaction | equation | compartment | EC | gene rule | PMID
UDPgalactopyranose mutase | UDPgalactose → UDP-D-galacto-1,4-furanose | cytoplasm | 5.4.99.9 | CAC2169 | -
UDP-N-acetylglucosamine 2-epimerase | UDP-N-acetyl-D-glucosamine ⇌ UDP-N-acetyl-D-mannosamine | cytoplasm | 5.1.3.14 | CAC2874 or CAC3064 | -
glycerol teichoic acid (n=45), unlinked, unsubstituted | UDP-N-acetyl-D-glucosamine + UDP-N-acetyl-D-mannosamine + 45 CDPglycerol → 46 H+ + 45 CMP + UDP + UMP + glycerol teichoic acid (n=45), unlinked, unsubstituted | cytoplasm | - | - | -
glycerol teichoic acid (n=45), unlinked, glucose substituted | H2O + 45 UDPglucose + UDP-N-acetyl-D-glucosamine + UDP-N-acetyl-D-mannosamine + 45 CDPglycerol → 91 H+ + 45 CMP + 46 UDP + UMP + glycerol teichoic acid (n=45), unlinked, glucose substituted | cytoplasm | - | - | -
glycerol teichoic acid (n=45), unlinked, D-ala substituted | 45 ATP + 45 H2O + 45 beta-Alanine + UDP-N-acetyl-D-glucosamine + UDP-N-acetyl-D-mannosamine + 45 CDPglycerol → 91 H+ + 45 Diphosphate + 45 AMP + 45 CMP + UDP + UMP + glycerol teichoic acid (n=45), unlinked, D-ala substituted | cytoplasm | - | - | -
UDP-N-acetyl-D-glucosamine 2-epimerase (Hydrolysis) | H2O + UDP-N-acetyl-D-glucosamine ⇌ H+ + UDP + N-Acetyl-D-mannosamine | cytoplasm | 3.2.1.183, 5.1.3.14, 5.1.3.7 | CAC2874 or CAC3064 | -
dTDP-4-dehydrorhamnose 3,5-epimerase | dTDP-4-dehydro-6-deoxy-D-glucose → dTDP-4-dehydro-6-deoxy-L-mannose | cytoplasm | 5.1.3.13 | CAC2331 | -
dTDP-4-dehydrorhamnose reductase | H+ + NADPH + dTDP-4-dehydro-6-deoxy-L-mannose → NADP+ + dTDP-L-rhamnose | cytoplasm | 1.1.1.133 | CAC2351 or CAP0122 | -
mannose-1-phosphate guanylyltransferase (GDP) | H+ + D-Mannose 1-phosphate + GDP → Phosphate + GDP-D-mannose | cytoplasm | 2.7.7.22 | CAC3058 or CAC3072 or CAC2968 | -
GDP-D-mannose dehydratase | GDP-D-mannose → H2O + GDP-4-dehydro-6-deoxy-D-mannose | cytoplasm | 4.2.1.47 | CAC2180 | -
Dolichyl-phosphate D-mannosyltransferase | GDP-D-mannose + Dolichol phosphate → GDP + Dolichyl phosphate D-mannose | cytoplasm | - | CAC2522 or CAC2588 | -
N-acetylmuramoyl-L-alanine amidase | H2O + N-Acetyl-D-muramoyl-L-alanine → (S)-2-Acetolactate + N-Acetyl-D-muramoate | cytoplasm | 3.5.1.28 | CAC3092 or CAC1232 | -
glucose-1-phosphate thymidylyltransferase | H+ + D-Glucose 1-phosphate + dTTP → dTDPglucose + Diphosphate | cytoplasm | 2.7.7.24 | CAC2333 | -
UTP-glucose-1-phosphate uridylyltransferase (irreversible) | H+ + D-Glucose 1-phosphate + UTP → UDPglucose + Diphosphate | cytoplasm | 2.7.7.64, 2.7.7.9 | CAC2250 or CAC2335 | -
UDPglucose 6-dehydrogenase | H2O + 2 NAD+ + UDPglucose → 3 H+ + 2 NADH + UDP-D-glucuronate | cytoplasm | 1.1.1.22 | CAC3310 | -
UDP-glucosyltransferase (diglucosyl) | 2 UDPglucose + 0.01 1,2-Diacyl-sn-glycerol → 2 H+ + 2 UDP + 0.01 diglucosyl-1,2 diacylglycerol | cytoplasm | - | - | -
lipoteichoic acid synthesis (n=24), linked, unsubstituted | 2400 CDPglycerol + diglucosyl-1,2 diacylglycerol → 2400 H+ + 2400 CMP + lipoteichoic acid (n=24), linked, unsubstituted | cytoplasm | - | - | -
lipoteichoic acid synthesis (n=24), linked, glucose substituted | 2400 UDPglucose + 2400 CDPglycerol + diglucosyl-1,2 diacylglycerol → 4800 H+ + 2400 CMP + 2400 UDP + lipoteichoic acid (n=24), linked, glucose substituted | cytoplasm | - | - | -
lipoteichoic acid synthesis (n=24), linked, N-acetylglucosamine substituted | 2400 UDP-N-acetyl-D-glucosamine + 2400 CDPglycerol + diglucosyl-1,2 diacylglycerol → 4800 H+ + 2400 CMP + 2400 UDP + lipoteichoic acid (n=24), linked, N-acetyl-D-glucosamine | cytoplasm | - | - | -
lipoteichoic acid synthesis (n=24), unliked, D-alanine substituted | 2400 ATP + 2400 H2O + 2400 beta-Alanine + 2400 CDPglycerol + diglucosyl-1,2 diacylglycerol → 4800 H+ + 2400 Diphosphate + 2400 AMP + 2400 CMP + lipoteichoic acid (n=24), linked, D-alanine substituted | cytoplasm | - | - | -
minor teichoic acid synthesis (n=30) | 30 H2O + 30 UDPglucose + 30 UDP-N-acetyl-D-galactosamine → 60 H+ + 30 UDP + 30 UMP + minor teichoic acid (acetylgalactosamine glucose phosphate, n=30) | cytoplasm | - | - | -
UDP-N-acetylglucosamine-N-acetylmuramyl-(pentapeptide)pyrophosphoryl-undecaprenol N-acetylglucosamine transferase | UDP-N-acetyl-D-glucosamine + Undecaprenyl-diphospho-N-acetylmuramoyl-L-alanyl-D-glutamyl-meso-2,6-diaminopimeloyl-D-alanyl-D-alanine → H+ + UDP + Undecaprenyl-diphospho-N-acetylmuramoyl-(N-acetylglucosamine)-L-alanyl-D-glutamyl-meso-2,6-diaminopimeloyl-D-alanyl-D-alanine | cytoplasm | 2.4.1.227 | CAC2231 | -
glutamine synthetase (uaagmda) | ATP + Ammonium + Undecaprenyl-diphospho-N-acetylmuramoyl-(N-acetylglucosamine)-L-alanyl-D-glutamyl-meso-2,6-diaminopimeloyl-D-alanyl-D-alanine → ADP + H+ + Phosphate + Undecaprenyl-diphospho-N-acetylmuramoyl-(N-acetylglucosamine)-L-alanyl-D-glutaminyl-meso-2,6-diaminopimeloyl-D-alanyl-D-alanine | cytoplasm | - | CAC2658 | -
UDP-N-acetylmuramoylpentapeptide-lysine N6-glycinetransferase (uaagtmda) | 5 Glycine + Undecaprenyl-diphospho-N-acetylmuramoyl-(N-acetylglucosamine)-L-alanyl-D-glutaminyl-meso-2,6-diaminopimeloyl-D-alanyl-D-alanine → 5 H2O + Undecaprenyl-diphospho-N-acetylmuramoyl-(N-acetylglucosamine)-L-alanyl-D-glutaminyl-meso-2,6-diaminopimeloyl-(glycyl)5-D-alanyl-D-alanine | cytoplasm | - | - | -
Peptidoglycan subunit synthesis | Undecaprenyl-diphospho-N-acetylmuramoyl-(N-acetylglucosamine)-L-alanyl-D-glutaminyl-meso-2,6-diaminopimeloyl-(glycyl)5-D-alanyl-D-alanine → H+ + Undecaprenyl diphosphate + Peptidoglycan subunit | cytoplasm | - | - | -
glycerol-3-phosphate cytidylyltransferase | H+ + Glycerol 3-phosphate + CTP → Diphosphate + CDPglycerol | cytoplasm | 2.7.7.39 | - | -
UDP-N-acetylglucosamine 4-epimerase | UDP-N-acetyl-D-glucosamine → UDP-N-acetyl-D-galactosamine | cytoplasm | 5.1.3.2, 5.1.3.7 | - | -

Genes: CAC2169, CAC2180, CAC2874, CAC3064, CAC2351, CAP0122, CAC2331, CAC3310, CAC3058, CAC3072, CAC2968, CAC3092, CAC1232, CAC2522, CAC2588, CAC2333, CAC2250, CAC2335, CAC2231, CAC2658